One subsystem of AGORA2 Lactobacillus animalis KCTC 3501, a genome-scale metabolic model of Lactobacillus animalis KCTC 3501, version 2.01: 11 reactions and 11 genes.
Reactions are grouped by the subsystem they have in other AGORA2 strains.

- 5-amino-1-(5-phospho-D-ribosyl)imidazole-4-carboxylate + H+ -> 5-amino-1-(5-phospho-D-ribosyl)imidazole + CO2 in the cytoplasm. 5aizc decarboxylase (EC 4.1.1.21), encoded by (g.3735.peg.62 and (g.3735.peg.197 or g.3735.peg.370)) or g.3735.peg.370 or g.3735.peg.197 or g.3735.peg.62.
- Adenosine + H2O + H+ -> Inosine + Ammonium in the cytoplasm. Adenosine Deaminase (EC 3.5.4.4), encoded by g.3735.peg.712.
- Inosine + phosphate <-> Hypoxanthine + alpha-D-Ribose 1-phosphate in the cytoplasm. Purine-Nucleoside Phosphorylase (Inosine) (EC 2.4.2.1, 2.4.2.15), encoded by g.3735.peg.99.
- Deoxyinosine + phosphate <-> 2-Deoxy-D-ribose 1-phosphate + Hypoxanthine in the cytoplasm. Purine-Nucleoside Phosphorylase (Deoxyinosine) (EC 2.4.2.1, 2.4.2.4), encoded by g.3735.peg.99.
- 2-deoxyadenosine + phosphate <-> 2-Deoxy-D-ribose 1-phosphate + Adenine in the cytoplasm. Purine-Nucleoside Phosphorylase (Deoxyadenosine) (EC 2.4.2.1), encoded by g.3735.peg.99.
- Deoxyguanosine + phosphate <-> 2-Deoxy-D-ribose 1-phosphate + Guanine in the cytoplasm. Purine-Nucleoside Phosphorylase (Deoxyguanosine) (EC 2.4.2.1, 2.4.2.4), encoded by g.3735.peg.99.
- Guanine + H2O + H+ -> Ammonium + Xanthine in the cytoplasm. Guanine Deaminase (EC 3.5.4.3), encoded by g.3735.peg.712.
- 5-Phospho-alpha-D-ribose 1-diphosphate + Xanthine -> Diphosphate + Xanthosine 5-phosphate in the cytoplasm. xanthine phosphoribosyltransferase (EC 2.4.2.22, 2.4.2.8), encoded by 930942.3.1315.peg.
- Diphosphate + Xanthosine 5-phosphate <-> 5-Phospho-alpha-D-ribose 1-diphosphate + Xanthine in the cytoplasm. Xanthine phosphoribosyltransferase, reversible (EC 2.4.2.22, 2.4.2.8), encoded by g.3735.peg.397 or g.3735.peg.413.
- Guanosine + phosphate <-> Guanine + alpha-D-Ribose 1-phosphate in the cytoplasm. Purine-Nucleoside Phosphorylase (Guanosine) (EC 2.4.2.1, 2.4.2.15), encoded by g.3735.peg.99.
- Adenosine + H2O -> Adenine + D-ribose in the cytoplasm. adenosine hydrolase (EC 3.2.2.8), encoded by g.3735.peg.1696 or g.3735.peg.1097 or g.3735.peg.444.

Subsystem: Purine catabolism